Benzoate degradation in Pseudocoprococcus catus
Subsystem of Coprococcus_catus_GD7_fna_assembly_RAST_fbamodel_SEED_model (hzauzqy/Exogenous-Nutrients), a genome-scale metabolic model of Pseudocoprococcus catus. It holds 3 reactions and 10 genes.
The model file names no subsystems; reactions are grouped by the subsystem or pathway that their identifiers have in BiGG, VMH, KEGG or MetaCyc, so a group may be only a fragment of its pathway.

1. (S)-3-Hydroxybutanoyl-CoA:NADP+ oxidoreductase, EC 1.1.1.157
   H+ + NADPH + Acetoacetyl-CoA → NADP + (S)-3-Hydroxybutyryl-CoA  (cytosol_0)
   Genes: COBRAProtein2 or COBRAProtein3 or COBRAProtein5 or COBRAProtein4

2. Succinyl-CoA:3-oxoadipate CoA-transferase, EC 2.8.3.6
   5 H+ + Succinyl-CoA + 3-Oxoadipate ⇌ Succinate + 3-Oxoadipyl-CoA  (cytosol_0)
   Genes: COBRAProtein442 or COBRAProtein441

3. 4-Carboxymuconolactone carboxy-lyase, EC 4.1.1.44
   H+ + 4-Carboxymuconolactone → CO2 + 3-oxoadipate-enol-lactone  (cytosol_0)
   Genes: COBRAProtein669 or COBRAProtein671 or COBRAProtein670 or COBRAProtein672

Genes: COBRAProtein2, COBRAProtein3, COBRAProtein5, COBRAProtein4, COBRAProtein442, COBRAProtein441, COBRAProtein669, COBRAProtein671, COBRAProtein670, COBRAProtein672